Generated by homology with MetaCyc database (JunGeng/Microbiota-D3): genome-scale metabolic model of Streptococcus sp. oral taxon 071 str. 73H25AP
File Streptococcus_sp._oral_taxon_071_str._73H25AP_Metacyc.xml in the GitHub repository JunGeng/Microbiota-D3.
This file was generated using the exportModel function in RAVEN Toolbox 2.0 and OutputSBML in libSBML

The model has 603 reactions, 820 metabolites and 524 genes. Metabolites by compartment: system 820.

Subsystems (reactions, genes):
- Reactions with no subsystem: 197, 211
- tRNA charging: 20, 21
- type IV lipoteichoic acid biosynthesis (S. pneumoniae): 15, 21
- heterolactic fermentation: 14, 14
- Bifidobacterium shunt: 11, 12
- glycolysis III (from glucose): 10, 11
- glycolysis I (from glucose 6-phosphate): 9, 9
- gluconeogenesis III: 8, 8
- glycolysis II (from fructose 6-phosphate): 8, 8
- UDP-N-acetylmuramoyl-pentapeptide biosynthesis II (lysine-containing): 8, 9
- formaldehyde assimilation III (dihydroxyacetone cycle): 8, 7
- glycolysis IV (plant cytosol): 8, 8
- palmitate biosynthesis II (bacteria and plants): 8, 3
- folate transformations II: 7, 5
- Calvin-Benson-Bassham cycle: 7, 6
- gluconeogenesis II (Methanobacterium thermoautotrophicum): 7, 7
- mixed acid fermentation: 7, 6
- oleate biosynthesis IV (anaerobic): 7, 3
- palmitate biosynthesis I (animals and fungi): 7, 1
- superpathway of glucose and xylose degradation: 6, 6
- L-tryptophan biosynthesis: 6, 8
- purine nucleobases degradation II (anaerobic): 6, 5
- Entner-Doudoroff pathway I: 6, 6
- UDP-N-acetylmuramoyl-pentapeptide biosynthesis I (meso-diaminopimelate containing): 6, 7
- type I lipoteichoic acid biosynthesis (S. aureus): 6, 7
- gluconeogenesis I: 6, 6
- formaldehyde assimilation II (assimilatory RuMP Cycle): 6, 5
- UMP biosynthesis II: 6, 7
- UMP biosynthesis III: 6, 8
- poly(ribitol phosphate) wall teichoic acid biosynthesis I (B. subtilis): 6, 7
- poly(ribitol phosphate) wall teichoic acid biosynthesis II (S. aureus): 6, 7
- anhydromuropeptides recycling I: 6, 6
- Rubisco shunt: 6, 5
- thiamine salvage IV (yeast): 6, 6
- UDP-N-acetyl-D-glucosamine biosynthesis I: 5, 4
- isoprene biosynthesis II (engineered): 5, 5
- mevalonate pathway I: 5, 5
- purine ribonucleosides degradation: 5, 3
- inosine-5'-phosphate biosynthesis I: 5, 4
- inosine-5'-phosphate biosynthesis II: 5, 4
- N10-formyl-tetrahydrofolate biosynthesis: 5, 4
- folate transformations I: 5, 4
- formaldehyde assimilation I (serine pathway): 5, 5
- CDP-diacylglycerol biosynthesis III: 5, 5
- UDP-N-acetyl-D-galactosamine biosynthesis II: 5, 6
- glycerol degradation to butanol: 5, 5
- glycolysis V (Pyrococcus): 5, 5
- pyrimidine deoxyribonucleotides de novo biosynthesis I: 5, 3
- superpathway of pyrimidine deoxyribonucleotides de novo biosynthesis (E. coli): 5, 3
- UMP biosynthesis I: 5, 6
- L-lysine biosynthesis I: 5, 5
- L-lysine biosynthesis II: 5, 5
- L-lysine biosynthesis III: 5, 5
- L-lysine biosynthesis VI: 5, 5
- superpathway of fermentation (Chlamydomonas reinhardtii): 5, 4
- 3-hydroxypropanoate/4-hydroxybutanate cycle: 5, 7
- lactose and galactose degradation I: 4, 7
- UDP-N-acetyl-D-glucosamine biosynthesis II: 4, 5
- 4-deoxy-L-threo-hex-4-enopyranuronate degradation: 4, 4
- Entner-Doudoroff pathway III (semi-phosphorylative): 4, 4
- mevalonate pathway II (archaea): 4, 4
- mevalonate pathway III (archaea): 4, 4
- inosine-5'-phosphate biosynthesis III: 4, 4
- guanosine ribonucleotides de novo biosynthesis: 4, 4
- L-methionine biosynthesis I: 4, 4
- purine deoxyribonucleosides salvage: 4, 3
- 5-aminoimidazole ribonucleotide biosynthesis I: 4, 4
- ppGpp biosynthesis: 4, 2
- 1,3-propanediol biosynthesis (engineered): 4, 5
- sucrose biosynthesis II: 4, 5
- stachyose degradation: 4, 4
- sucrose degradation II (sucrose synthase): 4, 4
- sucrose biosynthesis I (from photosynthesis): 4, 4
- nucleoside and nucleotide degradation (archaea): 4, 4
- D-galactose degradation I (Leloir pathway): 4, 4
- D-galactose degradation V (Leloir pathway): 4, 4
- L-isoleucine biosynthesis I (from threonine): 4, 5
- reductive acetyl coenzyme A pathway I (homoacetogenic bacteria): 4, 3
- pyrimidine deoxyribonucleosides salvage: 4, 3
- pyrimidine deoxyribonucleotides de novo biosynthesis III: 4, 2
- pyrimidine deoxyribonucleotide phosphorylation: 4, 3
- pyrimidine deoxyribonucleotides biosynthesis from CTP: 4, 3
- pyrimidine deoxyribonucleotides de novo biosynthesis IV: 4, 3
- coenzyme A biosynthesis I (prokaryotic): 4, 3
- UDP-N-acetylmuramoyl-pentapeptide biosynthesis III (meso-diaminopimelate containing): 4, 5
- chorismate biosynthesis from 3-dehydroquinate: 4, 4
- bile acids degradation: 4, 1
- spermidine biosynthesis II: 4, 4
- acetylene degradation: 4, 3
- ethanolamine utilization: 4, 3
- anaerobic energy metabolism (invertebrates, cytosol): 4, 5
- L-glutamate degradation V (via hydroxyglutarate): 4, 5
- L-lysine fermentation to acetate and butanoate: 4, 5
- pyruvate fermentation to butanoate: 4, 5
- pyruvate fermentation to butanol I: 4, 5
- pyruvate fermentation to hexanol (engineered): 4, 4
- gallate degradation III (anaerobic): 4, 4
- peptidoglycan biosynthesis II (staphylococci): 4, 7
- pentose phosphate pathway (non-oxidative branch): 4, 3
- 1-butanol autotrophic biosynthesis (engineered): 4, 4
- thiamine formation from pyrithiamine and oxythiamine (yeast): 4, 4
- 3,6-anhydro-alpha-L-galactopyranose degradation: 3, 3
- all-trans-farnesol biosynthesis: 3, 2
- bisabolene biosynthesis (engineered): 3, 2
- trans, trans-farnesyl diphosphate biosynthesis: 3, 2
- adenine and adenosine salvage III: 3, 3
- S-adenosyl-L-methionine cycle I: 3, 3
- 5-aminoimidazole ribonucleotide biosynthesis II: 3, 3
- superpathway of 5-aminoimidazole ribonucleotide biosynthesis: 3, 3
- CDP-diacylglycerol biosynthesis II: 3, 3
- glucosylglycerol biosynthesis: 3, 3
- L-proline biosynthesis I: 3, 3
- L-proline biosynthesis III: 3, 3
- partial TCA cycle (obligate autotrophs): 3, 3
- 2-acetamido-4-amino-2,4,6-trideoxy-alpha-D-galactosyl-diphospho-ditrans,octacis-undecaprenol biosynthesis: 3, 3
- sucrose degradation III (sucrose invertase): 3, 4
- starch biosynthesis: 3, 3
- Entner-Doudoroff pathway II (non-phosphorylative): 3, 3
- sucrose degradation I (sucrose phosphotransferase): 3, 3
- sucrose degradation IV (sucrose phosphorylase): 3, 3
- formate assimilation into 5,10-methylenetetrahydrofolate: 3, 2
- flavin biosynthesis I (bacteria and plants): 3, 2
- flavin biosynthesis III (fungi): 3, 2
- tRNA-uridine 2-thiolation (bacteria): 3, 4
- pyrimidine deoxyribonucleotides de novo biosynthesis II: 3, 3
- L-isoleucine biosynthesis II: 3, 4
- L-isoleucine biosynthesis III: 3, 4
- L-valine biosynthesis: 3, 4
- pyruvate fermentation to isobutanol (engineered): 3, 4
- coenzyme A biosynthesis II (eukaryotic): 3, 3
- 2'-deoxy-alpha-D-ribose 1-phosphate degradation: 3, 3
- purine deoxyribonucleosides degradation I: 3, 2
- pyrimidine ribonucleosides salvage I: 3, 2
- pyrimidine deoxyribonucleosides degradation: 3, 2
- UTP and CTP de novo biosynthesis: 3, 3
- L-arginine biosynthesis I (via L-ornithine): 3, 4
- L-arginine biosynthesis II (acetyl cycle): 3, 4
- L-arginine biosynthesis III (via N-acetyl-L-citrulline): 3, 4
- L-arginine biosynthesis IV (archaebacteria): 3, 4
- adenosine ribonucleotides de novo biosynthesis: 3, 3
- D-galactosamine and N-acetyl-D-galactosamine degradation: 3, 4
- N-acetyl-D-galactosamine degradation: 3, 4
- pyruvate fermentation to ethanol I: 3, 2
- C4 photosynthetic carbon assimilation cycle, NAD-ME type: 3, 4
- C4 photosynthetic carbon assimilation cycle, PEPCK type: 3, 4
- L-cysteine biosynthesis VI (from L-methionine): 3, 3
- crotonate fermentation (to acetate and cyclohexane carboxylate): 3, 4
- glutaryl-CoA degradation: 3, 4
- pyruvate fermentation to butanol II (engineered): 3, 4
- pyruvate fermentation to acetate II: 3, 3
- pyruvate fermentation to acetate IV: 3, 3
- poly(glycerol phosphate) wall teichoic acid biosynthesis: 3, 4
- (5Z)-dodecenoate biosynthesis I: 3, 2
- fatty acid biosynthesis initiation I: 3, 4
- pentose phosphate pathway (partial): 3, 2
- photosynthetic 3-hydroxybutanoate biosynthesis (engineered): 3, 3
- pyridine nucleotide cycling (plants): 3, 3
- NAD de novo biosynthesis I (from aspartate): 3, 2
- CMP-legionaminate biosynthesis I: 2, 2
- UDP-N-acetyl-D-galactosamine biosynthesis III: 2, 2
- D-fructuronate degradation: 2, 2
- D-galacturonate degradation I: 2, 2
- mono-trans, poly-cis decaprenyl phosphate biosynthesis: 2, 2
- inosine 5'-phosphate degradation: 2, 2
- adenine salvage: 2, 2
- ketogenesis: 2, 3
- L-methionine biosynthesis II (plants): 2, 2
- S-adenosyl-L-methionine cycle II: 2, 2
- tetrahydrofolate biosynthesis: 2, 2
- guanine and guanosine salvage: 2, 3
- preQ0 biosynthesis: 2, 2
- tRNA-uridine 2-thiolation (yeast mitochondria): 2, 3
- stellatic acid biosynthesis: 2, 1
- folate polyglutamylation: 2, 2
- glycine betaine degradation I: 2, 2
- CDP-diacylglycerol biosynthesis I: 2, 2
- L-Ndelta-acetylornithine biosynthesis: 2, 2
- L-citrulline biosynthesis: 2, 2
- L-ornithine biosynthesis II: 2, 2
- UDP-yelosamine biosynthesis: 2, 2
- N-acetylglucosamine degradation I: 2, 2
- chitin derivatives degradation: 2, 2
- GDP-glucose biosynthesis: 2, 3
- glucose and glucose-1-phosphate degradation: 2, 3
- glycogen degradation I: 2, 3
- trehalose degradation I (low osmolarity): 2, 4
- trehalose degradation V: 2, 3
- UDP-alpha-D-glucose biosynthesis I: 2, 2
- glycogen biosynthesis I (from ADP-D-Glucose): 2, 2
- formaldehyde oxidation I: 2, 2
- pentose phosphate pathway (oxidative branch) I: 2, 2
- 2-O-alpha-mannosyl-D-glycerate degradation: 2, 2
- tetrahydrofolate salvage from 5,10-methenyltetrahydrofolate: 2, 2
- D-galactose detoxification: 2, 2
- glutathione-mediated detoxification I: 2, 2
- flavin biosynthesis II (archaea): 2, 2
- flavin biosynthesis IV (mammalian): 2, 1
- thiazole biosynthesis II (aerobic bacteria): 2, 2
- L-isoleucine biosynthesis IV: 2, 3
- purine deoxyribonucleosides degradation II: 2, 2
- 3-dehydroquinate biosynthesis I: 2, 3
- pyrimidine ribonucleosides degradation: 2, 2
- L-phenylalanine biosynthesis I: 2, 1
- L-tyrosine biosynthesis II: 2, 2
- cell-surface glycoconjugate-linked phosphocholine biosynthesis: 2, 3
- phosphatidylcholine biosynthesis I: 2, 3
- plasmalogen biosynthesis: 2, 3
- CMP phosphorylation: 2, 2
- cardiolipin biosynthesis I: 2, 2
- 3-dehydroquinate biosynthesis II (archaea): 2, 2
- L-homoserine biosynthesis: 2, 2
- L-methionine biosynthesis IV (archaea): 2, 2
- ectoine biosynthesis: 2, 2
- grixazone biosynthesis: 2, 2
- norspermidine biosynthesis: 2, 2
- L-asparagine degradation III (mammalian): 2, 2
- nitric oxide biosynthesis II (mammals): 2, 2
- urea cycle: 2, 2
- ethanol degradation I: 2, 1
- pyruvate fermentation to ethanol III: 2, 1
- L-arginine degradation IV (arginine decarboxylase/agmatine deiminase pathway): 2, 2
- putrescine biosynthesis II: 2, 2
- adenine and adenosine salvage I: 2, 2
- autoinducer AI-2 biosynthesis I: 2, 2
- autoinducer AI-2 biosynthesis II (Vibrio): 2, 2
- L-cysteine biosynthesis I: 2, 2
- N-acetylneuraminate and N-acetylmannosamine degradation I: 2, 2
- (R)- and (S)-3-hydroxybutanoate biosynthesis (engineered): 2, 3
- 2-methylpropene degradation: 2, 3
- acetoacetate degradation (to acetyl CoA): 2, 3
- acetyl-CoA fermentation to butanoate II: 2, 3
- methyl tert-butyl ether degradation: 2, 3
- pyruvate fermentation to acetone: 2, 3
- pyruvate fermentation to (R)-acetoin II: 2, 3
- acetate and ATP formation from acetyl-CoA I: 2, 2
- methanogenesis from acetate: 2, 2
- purine nucleobases degradation I (anaerobic): 2, 2
- 2-oxoisovalerate decarboxylation to isobutanoyl-CoA: 2, 2
- (5Z)-dodecenoate biosynthesis II: 2, 2
- di-trans,poly-cis-undecaprenyl phosphate biosynthesis: 2, 2
- peptidoglycan biosynthesis IV (Enterococcus faecium): 2, 2
- 3-hydroxypropanoate cycle: 2, 3
- glyoxylate assimilation: 2, 3
- 8-amino-7-oxononanoate biosynthesis I: 2, 1
- fatty acid elongation -- saturated: 2, 3
- palmitoleate biosynthesis I (from (5Z)-dodec-5-enoate): 2, 1
- pyruvate decarboxylation to acetyl CoA: 2, 2
- gondoate biosynthesis (anaerobic): 2, 2
- biotin-carboxyl carrier protein assembly: 2, 3
- octanoyl-[acyl-carrier protein] biosynthesis (mitochondria, yeast): 2, 2
- lipoate salvage I: 2, 1
- chondroitin sulfate degradation I (bacterial): 2, 1
- 3-methylbutanol biosynthesis (engineered): 2, 2
- L-leucine biosynthesis: 2, 2
- ethylene biosynthesis V (engineered): 2, 2
- NAD salvage pathway IV (from nicotinamide riboside): 2, 1
- glutathione-mediated detoxification II: 2, 2
- glutaminyl-tRNAgln biosynthesis via transamidation: 2, 3
- NAD salvage pathway III (to nicotinamide riboside): 2, 1
- queuosine biosynthesis: 2, 2
- carbon disulfide oxidation I (anaerobic): 2, 1
- xyloglucan degradation II (exoglucanase): 2, 1
- Methanobacterium thermoautotrophicum biosynthetic metabolism: 2, 2
- 4-amino-2-methyl-5-diphosphomethylpyrimidine biosynthesis (yeast): 2, 4
- hydroxymethylpyrimidine salvage: 2, 3
- thiamine salvage II: 2, 3
- thiamine diphosphate biosynthesis IV (eukaryotes): 2, 3
- galactitol degradation: 2, 3
- chitin biosynthesis: 2, 2
- NAD biosynthesis from 2-amino-3-carboxymuconate semialdehyde: 2, 2
- NAD salvage pathway I (PNC VI cycle): 2, 2
- NAD salvage pathway II (PNC IV cycle): 2, 2
- NAD salvage pathway V (PNC V cycle): 2, 2
- formaldehyde oxidation VII (THF pathway): 2, 1
- pyruvate fermentation to lactate: 1, 1
- D-glucosaminate degradation: 1, 1
- Entner-Doudoroff shunt: 1, 1
- crotonyl-CoA/ethylmalonyl-CoA/hydroxybutyryl-CoA cycle (engineered): 1, 1
- propanoyl-CoA degradation II: 1, 1
- methylerythritol phosphate pathway I: 1, 1
- methylerythritol phosphate pathway II: 1, 1
- adenosine nucleotides degradation II: 1, 2
- adenosine nucleotides degradation I: 1, 1
- [2Fe-2S] iron-sulfur cluster biosynthesis: 1, 1
- ferrichrome A biosynthesis: 1, 1
- L-methionine biosynthesis III: 1, 1
- tetrahydromethanopterin biosynthesis: 1, 1
- 3,8-divinyl-chlorophyllide a biosynthesis II (anaerobic): 1, 1
- heme b biosynthesis II (anaerobic): 1, 1
- beta-D-galactosaminyl-(1rarr3)-N-acetyl-alpha-D-galactosamine biosynthesis: 1, 1
- guanine and guanosine salvage II: 1, 1
- 6-hydroxymethyl-dihydropterin diphosphate biosynthesis I: 1, 1
- 6-hydroxymethyl-dihydropterin diphosphate biosynthesis IV (Plasmodium): 1, 1
- drosopterin and aurodrosopterin biosynthesis: 1, 1
- erythro-tetrahydrobiopterin biosynthesis I: 1, 1
- erythro-tetrahydrobiopterin biosynthesis II: 1, 1
- tetrahydromonapterin biosynthesis: 1, 1
- threo-tetrahydrobiopterin biosynthesis: 1, 1
- (3R)-linalool biosynthesis: 1, 1
- (3S)-linalool biosynthesis: 1, 1
- geranyl diphosphate biosynthesis: 1, 1
- ipsdienol biosynthesis: 1, 1
- linalool biosynthesis I: 1, 1
- viridicatumtoxin biosynthesis: 1, 1
- glycine betaine degradation II (mammalian): 1, 1
- glycine biosynthesis I: 1, 1
- photorespiration: 1, 1
- L-glutamate biosynthesis III: 1, 1
- nitrate reduction V (assimilatory): 1, 1
- nitrate reduction VI (assimilatory): 1, 1
- glutathione-peroxide redox reactions: 1, 1
- chitin degradation I (archaea): 1, 1
- trehalose degradation II (cytosolic): 1, 2
- trehalose degradation IV: 1, 2
- NAD/NADP-NADH/NADPH cytosolic interconversion (yeast): 1, 1
- superpathway of glycolysis and the Entner-Doudoroff pathway: 1, 1
- D-galactarate degradation I: 1, 1
- D-glucarate degradation I: 1, 1
- glycolate and glyoxylate degradation I: 1, 1
- aminopropylcadaverine biosynthesis: 1, 1
- guanosine nucleotides degradation III: 1, 2
- D-serine degradation: 1, 1
- L-cysteine degradation II: 1, 1
- L-serine degradation: 1, 1
- L-tryptophan degradation II (via pyruvate): 1, 1
- felinine and 3-methyl-3-sulfanylbutan-1-ol biosynthesis: 1, 1
- L-cysteine biosynthesis III (from L-homocysteine): 1, 1
- L-methionine degradation II: 1, 1
- L-threonine degradation I: 1, 1
- hypoglycin biosynthesis: 1, 1
- L-serine biosynthesis I: 1, 1
- D-sorbitol degradation I: 1, 1
- mannitol cycle: 1, 1
- sucrose degradation VII (sucrose 3-dehydrogenase): 1, 1
- methyl phomopsenoate biosynthesis: 1, 1
- putrescine degradation II: 1, 2
- L-alanine biosynthesis III: 1, 2
- molybdenum cofactor biosynthesis: 1, 2
- tRNA-uridine 2-thiolation (cytoplasmic): 1, 2
- tRNA-uridine 2-thiolation (mammalian mitochondria): 1, 2
- tRNA-uridine 2-thiolation (thermophilic bacteria): 1, 2
- thiazole biosynthesis I (facultative anaerobic bacteria): 1, 2
- DIBOA-glucoside biosynthesis: 1, 1
- pyruvate fermentation to acetoin III: 1, 1
- polymyxin resistance: 1, 1
- CMP-pseudaminate biosynthesis: 1, 1
- phosphatidate metabolism, as a signaling molecule: 1, 1
- guanosine deoxyribonucleotides de novo biosynthesis I: 1, 1
- guanosine deoxyribonucleotides de novo biosynthesis II: 1, 1
- alginate degradation: 1, 1
- adenosine deoxyribonucleotides de novo biosynthesis: 1, 1
- adenosine deoxyribonucleotides de novo biosynthesis II: 1, 1
- N6-L-threonylcarbamoyladenosine37-modified tRNA biosynthesis: 1, 1
- pyrimidine ribonucleosides salvage II: 1, 1
- UTP and CTP dephosphorylation I: 1, 1
- UTP and CTP dephosphorylation II: 1, 1
- L-phenylalanine biosynthesis II: 1, 1
- L-tyrosine biosynthesis I: 1, 1
- L-tyrosine biosynthesis III: 1, 1
- bacilysin biosynthesis: 1, 1
- salinosporamide A biosynthesis: 1, 1
- acetoin degradation: 1, 2
- L-asparagine degradation I: 1, 1
- superpathway of L-aspartate and L-asparagine biosynthesis: 1, 1
- L-asparagine biosynthesis II: 1, 1
- 4-hydroxy-2(1H)-quinolone biosynthesis: 1, 3
- acridone alkaloid biosynthesis: 1, 3
- melibiose degradation: 1, 1
- trehalose degradation VI (periplasmic): 1, 1
- acetaldehyde biosynthesis I: 1, 1
- chitin degradation to ethanol: 1, 1
- ethanol degradation II: 1, 1
- pyruvate fermentation to ethanol II: 1, 1
- L-alanine biosynthesis I: 1, 1
- L-alanine degradation I: 1, 1
- L-alanine degradation IV: 1, 1
- L-alanine biosynthesis II: 1, 2
- L-alanine degradation II (to D-lactate): 1, 2
- L-alanine degradation III: 1, 2
- (aminomethyl)phosphonate degradation: 1, 1
- adenine and adenosine salvage II: 1, 1
- glyphosate degradation III: 1, 1
- adenine and adenosine salvage V: 1, 1
- N-acetylneuraminate and N-acetylmannosamine degradation II: 1, 1
- L-homocysteine biosynthesis: 1, 1
- ethylmalonyl-CoA pathway: 1, 2
- isopropanol biosynthesis (engineered): 1, 2
- ketolysis: 1, 2
- polyhydroxybutanoate biosynthesis: 1, 2
- pyruvate fermentation to (R)-acetoin I: 1, 2
- pyruvate fermentation to (S)-acetoin: 1, 2
- glycine degradation (Stickland reaction): 1, 1
- 2-aminoethylphosphonate degradation I: 1, 1
- 2-hydroxypenta-2,4-dienoate degradation: 1, 1
- L-threonine degradation IV: 1, 1
- triethylamine degradation: 1, 1
- UDP-N,N'-diacetylbacillosamine biosynthesis: 1, 1
- UDP-N-acetyl-alpha-D-fucosamine biosynthesis: 1, 1
- UDP-N-acetyl-alpha-D-quinovosamine biosynthesis: 1, 1
- trans-4-hydroxy-L-proline degradation I: 1, 1
- lipoprotein posttranslational modification: 1, 1
- triclosan resistance: 1, 2
- uracil degradation III: 1, 1
- fatty acid biosynthesis initiation II: 1, 1
- superpathway of fatty acid biosynthesis initiation (E. coli): 1, 1
- isopropylamine degradation: 1, 1
- NADH repair: 1, 1
- myo-inositol biosynthesis: 1, 1
- 4-aminobutanoate degradation V: 1, 1
- succinate fermentation to butanoate: 1, 1
- L-aspartate biosynthesis: 1, 1
- L-aspartate degradation I: 1, 1
- L-aspartate degradation II: 1, 1
- L-glutamate degradation II: 1, 1
- base-degraded thiamine salvage: 1, 1
- candicidin biosynthesis: 1, 2
- lipoate salvage II: 1, 1
- fatty acid beta-oxidation V (unsaturated, odd number, di-isomerase-dependent): 1, 1
- bacterial bioluminescence: 1, 1
- two-component alkanesulfonate monooxygenase: 1, 1
- cis-vaccenate biosynthesis: 1, 1
- fatty acid biosynthesis (plant mitochondria): 1, 1
- mupirocin biosynthesis: 1, 1
- dermatan sulfate degradation I (bacterial): 1, 1
- lipoate biosynthesis and incorporation II: 1, 1
- mannosylglucosylglycerate biosynthesis I: 1, 1
- thioredoxin pathway: 1, 1
- gallate biosynthesis: 1, 1
- quinate degradation I: 1, 1
- quinate degradation II: 1, 1
- 2-oxoglutarate decarboxylation to succinyl-CoA: 1, 1
- alpha-dystroglycan glycosylation: 1, 1
- choline biosynthesis III: 1, 2
- phosphatidylcholine biosynthesis II: 1, 2
- NAD biosynthesis III (from nicotinamide): 1, 1
- juvenile hormone III biosynthesis I: 1, 1
- sulfur reduction III: 1, 2
- arsenate detoxification I (glutaredoxin): 1, 1
- tetrapyrrole biosynthesis I (from glutamate): 1, 1
- L-selenocysteine biosynthesis I (bacteria): 1, 1
- L-selenocysteine biosynthesis II (archaea and eukaryotes): 1, 1
- gamma-glutamyl cycle: 1, 1
- glutathione degradation (DUG pathway - yeast): 1, 1
- NAD phosphorylation and dephosphorylation: 1, 1
- NAD/NADH phosphorylation and dephosphorylation: 1, 1
- alpha-diglucosyldiacylglycerol biosynthesis: 1, 1
- cis-zeatin biosynthesis: 1, 1
- L-valine degradation I: 1, 1
- L-homomethionine biosynthesis: 1, 1
- L-leucine degradation I: 1, 1
- fructose degradation: 1, 1
- anaerobic energy metabolism (invertebrates, mitochondrial): 1, 1
- pyruvate fermentation to acetate V: 1, 1
- superpathway of glycolysis, pyruvate dehydrogenase, TCA, and glyoxylate bypass: 1, 1
- pyruvate to cytochrome bd oxidase electron transfer: 1, 1
- pyruvate to cytochrome bo oxidase electron transfer: 1, 1
- ATP biosynthesis: 1, 3
- fatty acid beta-oxidation (peroxisome, yeast): 1, 1
- fatty acid beta-oxidation II (peroxisome): 1, 1
- fatty acid beta-oxidation VI (peroxisome): 1, 1
- methyl ketone biosynthesis (engineered): 1, 1
- tabtoxinine-beta-lactam biosynthesis: 1, 1
- methylglyoxal degradation IV: 1, 1
- methylglyoxal degradation V: 1, 1
- carbon disulfide oxidation II (aerobic): 1, 1
- carbon disulfide oxidation III (metazoa): 1, 1
- thiocyanate degradation II: 1, 1
- phosalacine biosynthesis: 1, 1
- phosphinothricin tripeptide biosynthesis: 1, 1
- hentriaconta-3,6,9,12,15,19,22,25,28-nonaene biosynthesis: 1, 1
- L-isoleucine degradation I: 1, 1
- S-methyl-5'-thioadenosine degradation III: 1, 1
- toxoflavin biosynthesis: 1, 1
- 5,6-dimethylbenzimidazole biosynthesis I (aerobic): 1, 1
- roseoflavin biosynthesis: 1, 1
- oleandomycin activation/inactivation: 1, 3
- pyridoxal 5'-phosphate biosynthesis II: 1, 1
- xanthine and xanthosine salvage: 1, 1
- pyrimidine nucleobases salvage I: 1, 1
- UDP-alpha-D-galactose biosynthesis: 1, 1
- colanic acid building blocks biosynthesis: 1, 1
- mycolyl-arabinogalactan-peptidoglycan complex biosynthesis: 1, 1
- superpathway of UDP-glucose-derived O-antigen building blocks biosynthesis: 1, 1
- UDP-N-acetyl-alpha-D-mannosaminouronate biosynthesis: 1, 1
- poly(3-O-beta-D-glucopyranosyl-N-acetylgalactosamine 1-phosphate) wall teichoic acid biosynthesis: 1, 1
- UDP-N-acetyl-D-galactosamine biosynthesis I: 1, 1
- teichuronic acid biosynthesis (B. subtilis 168): 1, 1
- reductive monocarboxylic acid cycle: 1, 1
- sucrose degradation V (sucrose alpha-glucosidase): 1, 1
- heme b biosynthesis IV (Gram-positive bacteria): 1, 1
- incomplete reductive TCA cycle: 1, 1
- L-arginine degradation VI (arginase 2 pathway): 1, 1
- L-ornithine degradation II (Stickland reaction): 1, 1
- L-proline biosynthesis II (from arginine): 1, 1
- 4-amino-2-methyl-5-diphosphomethylpyrimidine biosynthesis: 1, 3
- PRPP biosynthesis: 1, 2
- L-threonine biosynthesis: 1, 1
- L-threonine degradation II: 1, 1
- L-threonine degradation III (to methylglyoxal): 1, 1
- aminopropanol phosphate biosynthesis II: 1, 1
- L-threonine degradation V: 1, 1
- thiamine diphosphate biosynthesis III (Staphylococcus): 1, 1
- thiamine salvage III: 1, 1
- procollagen hydroxylation and glycosylation: 1, 1
- L-phenylalanine biosynthesis III (cytosolic, plants): 1, 1
- ethylene biosynthesis III (microbes): 1, 1
- reactive oxygen species degradation: 1, 1
- superoxide radicals degradation: 1, 1
- glycogen biosynthesis III (from alpha-maltose 1-phosphate): 1, 1
- glycogen degradation II: 1, 1
- starch degradation III: 1, 1
- starch degradation V: 1, 1
- streptomycin biosynthesis: 1, 1
- cardiolipin biosynthesis II: 1, 1
- cardiolipin biosynthesis III: 1, 1
- phosphatidylglycerol biosynthesis I (plastidic): 1, 1
- phosphatidylglycerol biosynthesis II (non-plastidic): 1, 1
- sulfoacetaldehyde degradation I: 1, 1
- sulfolactate degradation II: 1, 1
- 1,5-anhydrofructose degradation: 1, 1
- D-sorbitol biosynthesis I: 1, 1
- GDP-mannose biosynthesis: 1, 1
- sucrose biosynthesis III: 1, 1
- spermidine biosynthesis I: 1, 1
- C4 photosynthetic carbon assimilation cycle, NADP-ME type: 1, 1
- CO2 fixation into oxaloacetate (anaplerotic): 1, 1
- L-glutamine biosynthesis III: 1, 1
- reductive TCA cycle I: 1, 1
- phosphopantothenate biosynthesis I: 1, 1
- phosphopantothenate biosynthesis II: 1, 1
- superpathway of coenzyme A biosynthesis III (mammals): 1, 1
- 4-aminobenzoate biosynthesis: 1, 1
- D-cycloserine biosynthesis: 1, 1
- L-cysteine biosynthesis VII (from S-sulfo-L-cysteine): 1, 1
- seleno-amino acid biosynthesis (plants): 1, 1
- homocysteine and cysteine interconversion: 1, 1
- 2'-deoxymugineic acid phytosiderophore biosynthesis: 1, 1
- L-methionine degradation I (to L-homocysteine): 1, 1
- S-adenosyl-L-methionine biosynthesis: 1, 1
- ethylene biosynthesis I (plants): 1, 1
- aliphatic glucosinolate biosynthesis, side chain elongation cycle: 1, 1
- L-malate degradation I: 1, 1
- S-methyl-5'-thioadenosine degradation I: 1, 1
- S-methyl-5'-thioadenosine degradation IV: 1, 1
- L-histidine degradation III: 1, 1
- hyaluronan degradation: 1, 1